# Thiamine metabolism - Granulibacter bethesdensis CGDNIH4
KEGG pathway gbs00730
Organism: Granulibacter bethesdensis CGDNIH4 (Prokaryotes > Bacteria > Alphaproteobacteria > Granulibacter)
Genes are placed on KEGG's reference pathway by orthology. The organism may not use every step.
Class: Metabolism > Metabolism of cofactors and vitamins

## Thiamine salvage pathway, HMP/HET => TMP (module M00899, complete in this genome)
Step 1: 5-(2-Hydroxyethyl)-4-methylthiazole => 4-Methyl-5-(2-phosphooxyethyl)thiazole. ATP + 5-(2-Hydroxyethyl)-4-methylthiazole <=> ADP + 4-Methyl-5-(2-phosphooxyethyl)thiazole (R04448, EC 2.7.1.50). Catalysed by hydroxyethylthiazole kinase: GbCGDNIH4_0300.
Step 2: New starting compound: 4-Amino-5-hydroxymethyl-2-methylpyrimidine => 4-Amino-2-methyl-5-(phosphooxymethyl)pyrimidine. ATP + 4-Amino-5-hydroxymethyl-2-methylpyrimidine <=> ADP + 4-Amino-2-methyl-5-(phosphooxymethyl)pyrimidine (R03471, EC 2.7.1.49). Catalysed by hydroxymethylpyrimidine/phosphomethylpyrimidine kinase: GbCGDNIH4_1113.
Step 3: 4-Amino-2-methyl-5-(phosphooxymethyl)pyrimidine => 4-Amino-5-hydroxymethyl-2-methylpyrimidine diphosphate. ATP + 4-Amino-2-methyl-5-(phosphooxymethyl)pyrimidine <=> ADP + 4-Amino-5-hydroxymethyl-2-methylpyrimidine diphosphate (R04509, EC 2.7.4.7). Catalysed by hydroxymethylpyrimidine/phosphomethylpyrimidine kinase: GbCGDNIH4_1113.
Step 4: 4-Amino-5-hydroxymethyl-2-methylpyrimidine diphosphate + 4-Methyl-5-(2-phosphooxyethyl)thiazole => Thiamin monophosphate. 4-Amino-5-hydroxymethyl-2-methylpyrimidine diphosphate + 4-Methyl-5-(2-phosphooxyethyl)thiazole <=> Diphosphate + Thiamin monophosphate (R03223, EC 2.5.1.3). Catalysed by thiamine-phosphate pyrophosphorylase: GbCGDNIH4_1089, GbCGDNIH4_2344.

## Thiamine biosynthesis, prokaryotes, AIR (+ DXP/tyrosine) => TMP/TPP (module M00127, partly present)
Step 1: Sulfur-carrier protein => Adenylyl-[sulfur-carrier protein]. Reaction R07459. No gene is listed for this step.
Step 2: Adenylyl-[sulfur-carrier protein] => Thiocarboxy-[sulfur-carrier protein]. Reaction R07461. No gene is listed for this step.
Step 3: New starting compound: L-Tyrosine => Iminoglycine. Reaction R10246. No gene is listed for this step.
Step 4: 1-Deoxy-D-xylulose 5-phosphate + Iminoglycine + Thiocarboxy-[sulfur-carrier protein] => 2-[(2R,5Z)-2-Carboxy-4-methylthiazol-5(2H)-ylidene]ethyl phosphate. 1-Deoxy-D-xylulose 5-phosphate + Iminoglycine + Thiocarboxy-[sulfur-carrier protein] <=> 2-[(2R,5Z)-2-Carboxy-4-methylthiazol-5(2H)-ylidene]ethyl phosphate + Sulfur-carrier protein + 2 H2O (R10247, EC 2.8.1.10). Catalysed by thiazole synthase: GbCGDNIH4_1960.
Step 5: 2-[(2R,5Z)-2-Carboxy-4-methylthiazol-5(2H)-ylidene]ethyl phosphate => 2-(2-Carboxy-4-methylthiazol-5-yl)ethyl phosphate. Reaction R09977. No gene is listed for this step.
Step 6: New starting compound: Aminoimidazole ribotide => 4-Amino-2-methyl-5-(phosphooxymethyl)pyrimidine. Aminoimidazole ribotide + S-Adenosyl-L-methionine <=> 4-Amino-2-methyl-5-(phosphooxymethyl)pyrimidine + 5'-Deoxyadenosine + L-Methionine + Formate + CO (R03472, EC 4.1.99.17). Catalysed by phosphomethylpyrimidine synthase: GbCGDNIH4_0108.
Step 7: 4-Amino-2-methyl-5-(phosphooxymethyl)pyrimidine => 4-Amino-5-hydroxymethyl-2-methylpyrimidine diphosphate. Reaction R04509 (GbCGDNIH4_1113), as in step 3 of module M00899.
Step 8: 4-Amino-5-hydroxymethyl-2-methylpyrimidine diphosphate + 2-(2-Carboxy-4-methylthiazol-5-yl)ethyl phosphate => Thiamin monophosphate. 4-Amino-5-hydroxymethyl-2-methylpyrimidine diphosphate + 2-(2-Carboxy-4-methylthiazol-5-yl)ethyl phosphate <=> Thiamin monophosphate + Diphosphate + CO2 (R10712, EC 2.5.1.3). Catalysed by thiamine-phosphate pyrophosphorylase: GbCGDNIH4_1089, GbCGDNIH4_2344.
Step 9: Thiamin monophosphate => Thiamin diphosphate. ATP + Thiamin monophosphate <=> ADP + Thiamin diphosphate (R00617, EC 2.7.4.16). Catalysed by thiamine-monophosphate kinase: GbCGDNIH4_1002.

## Further reactions
  Thiamin diphosphate => Thiamin triphosphate. Thiamin diphosphate + ADP <=> Thiamin triphosphate + AMP (R11319, EC 2.7.4.3). Catalysed by adenylate kinase: GbCGDNIH4_0575.
  D-Glyceraldehyde 3-phosphate + Pyruvate => 1-Deoxy-D-xylulose 5-phosphate. Pyruvate + D-Glyceraldehyde 3-phosphate <=> 1-Deoxy-D-xylulose 5-phosphate + CO2 (R05636, EC 2.2.1.7). Catalysed by 1-deoxy-D-xylulose-5-phosphate synthase: GbCGDNIH4_0221, GbCGDNIH4_2404.
  [Enzyme]-cysteine + L-Cysteine => [Enzyme]-S-sulfanylcysteine. [Enzyme]-cysteine + L-Cysteine <=> [Enzyme]-S-sulfanylcysteine + L-Alanine (R07460, EC 2.8.1.7). Catalysed by cysteine desulfurase: GbCGDNIH4_1943, GbCGDNIH4_1944.

## Modules complete in this genome
  Thiamine salvage pathway, HMP/HET => TMP (M00899)
